One subsystem of filtered-Reactions.tbl (DriesClose/Validation-PaRMMoSaHN), a genome-scale metabolic model of an organism or community that the file does not name: 6 reactions and 2 genes.

reaction | equation | compartment | EC | gene rule | PMID
5,6-Dihydrouracil:NADP+ oxidoreductase | NADP + Hydrouracil ⇌ H+ + NADPH + Uracil | cytosol | 1.3.1.2 | BPNJPA_09005 | -
5,6-Dihydrothymine:NADP+ oxidoreductase | NADP + Dihydrothymine ⇌ H+ + NADPH + Thymine | cytosol | 1.3.1.2 | BPNJPA_09005 | -
5,6-Dihydrouracil amidohydrolase | H2O + Hydrouracil → H+ + 3-Ureidopropanoate | cytosol | 3.5.2.2 | BPNJPA_03360 | -
5,6-Dihydrothymine amidohydrolase | H2O + Dihydrothymine ⇌ H+ + 3-Ureidoisobutyrate | cytosol | 3.5.2.2 | BPNJPA_03360 | -
5,6-dihydro-5-fluorouracil:NADP+ 5-oxidoreductase | H+ + NADPH + 5-FU ⇌ NADP + 5-Fluorodihydrouracil | cytosol | 1.3.1.2 | BPNJPA_09005 | -
5,6-dihydro-5-fluorouracil amidohydrolase | H2O + 5-Fluorodihydrouracil ⇌ H+ + 2-Fluoro-3-ureidopropionic acid | cytosol | 3.5.2.2 | BPNJPA_03360 | -

Subsystem: thymine degradation